One subsystem of M10_S153.asm1 (Gibbons-Lab/2023_cdiff_venturelli), a genome-scale metabolic model of an organism or community that the file does not name: 4 reactions and 5 genes.
The model file names no subsystems; reactions are grouped by the subsystem or pathway that their identifiers have in BiGG, VMH, KEGG or MetaCyc, so a group may be only a fragment of its pathway.

1. Glycolate oxidase, EC 1.1.3.15
   Glycolate + O2 -> Glyoxylate + Hydrogen peroxide  (cytosol)
   Genes: M10_S153_k141_23_115

2. Serine-glyoxilate aminotransferase, EC 2.6.1.45
   Glyoxylate + L-Serine <-> Glycine + Hydroxypyruvate  (cytosol)
   Genes: M10_S153_k141_69_40

3. (3R)-3-Hydroxybutanoyl-CoA hydro-lyase, EC 4.2.1.55
   (R)-3-Hydroxybutyryl-CoA <-> Crotonoyl-CoA + H2O  (cytosol)
   Genes: M10_S153_k141_23_22 or M10_S153_k141_48_178

4. Tartronate semialdehyde reductase (NADP)
   2-Hydroxy-3-oxopropanoate + H+ + Nicotinamide adenine dinucleotide phosphate - reduced -> (R)-Glycerate + Nicotinamide adenine dinucleotide phosphate  (cytosol)
   Genes: M10_S153_k141_112_252

Genes: M10_S153_k141_23_115, M10_S153_k141_23_22, M10_S153_k141_48_178, M10_S153_k141_69_40, M10_S153_k141_112_252

Subsystem: Glyoxylate and dicarboxylate metabolism